Nucleotide salvage pathway in Escherichia coli TW10119
Subsystem of AGORA2 Escherichia coli TW10119, a genome-scale metabolic model of Escherichia coli TW10119, version 2.01. It holds 4 reactions and 4 genes.

reaction | equation | compartment | EC | gene rule | PMID
ADPT: Adenine Phosphoribosyltransferase | Adenine + 5-Phospho-alpha-D-ribose 1-diphosphate => AMP + Diphosphate | cytosol | 2.4.2.7, 2.4.2.8 | ECTW10119_RS21390 | -
GUAPRT: Guanine Phosphoribosyltransferase | Guanine + 5-Phospho-alpha-D-ribose 1-diphosphate => GMP + Diphosphate | cytosol | 2.4.2.22, 2.4.2.7, 2.4.2.8 | ECTW10119_RS23255 or ECTW10119_RS22570 | -
HXPRT: Hypoxanthine Phosphoribosyltransferase (Hypoxanthine) | Hypoxanthine + 5-Phospho-alpha-D-ribose 1-diphosphate => IMP + Diphosphate | cytosol | 2.4.2.8 | ECTW10119_RS23255 | -
UPPRT: uracil phosphoribosyltransferase | 5-Phospho-alpha-D-ribose 1-diphosphate + uracil => Diphosphate + UMP | cytosol | 2.4.2.9 | ECTW10119_RS08340 and unknown gene | -

Genes: ECTW10119_RS21390, ECTW10119_RS23255, ECTW10119_RS22570, ECTW10119_RS08340